Fructose and mannose metabolism in Thermodesulfobacterium sp. (strain OPB45)
Subsystem of Path2Models BMID000000141016, a genome-scale metabolic model of Thermodesulfobacterium sp. (strain OPB45). It holds 12 reactions and 8 genes.
The model assigns no subsystems; reactions are grouped by the KEGG pathway of their KEGG reaction, so a group may be only a fragment of its pathway. Arrows are two-way because the pipeline did not curate directions.

reaction | equation | compartment | EC | gene rule | PMID
MNXR2184_i: D-fructose-1,6-bisphosphate D-glyceraldehyde-3-phosphate-lyase (glycerone-phosphate-forming) | D-fructofuranose 1,6-bisphosphate(4-) <=> D-glyceraldehyde 3-phosphate + glycerone phosphate | intracellular | 4.1.2.13 | TOPB45_0677 | -
MNXR5115_i: D-glyceraldehyde-3-phosphate aldose-ketose-isomerase | glycerone phosphate <=> D-glyceraldehyde 3-phosphate | intracellular | 5.3.1.1 | TOPB45_0104 | -
MNXR2185_i: D-Fructose 1-phosphate D-glyceraldehyde-3-phosphate-lyase | D-glyceraldehyde + glycerone phosphate <=> D-fructofuranose 1-phosphate(2-) | intracellular | 4.1.2.13 | TOPB45_0677 | -
MNXR2194_i: L-Fuculose-1-phosphate lactaldehyde-lyase | (S)-lactaldehyde + glycerone phosphate <=> L-fuculose 1-phosphate(2-) | intracellular | 4.1.2.17 | TOPB45_0661 | -
MNXR39694_i: ATP:D-fructose-6-phosphate 1-phosphotransferase | H(+) + D-fructofuranose 1,6-bisphosphate(4-) + ADP <=> ATP + beta-D-fructofuranose 6-phosphate(2-) | intracellular | 2.7.1.11 | TOPB45_1305 or TOPB45_0677 | -
MNXR39683_i: D-Fructose-1,6-bisphosphate 1-phosphohydrolase | H2O + D-fructofuranose 1,6-bisphosphate(4-) <=> beta-D-fructofuranose 6-phosphate(2-) + phosphate | intracellular | 3.1.3.11 | TOPB45_0677 or TOPB45_1305 | -
MNXR35641_i: D-mannose-6-phosphate aldose-ketose-isomerase | beta-D-fructofuranose 6-phosphate(2-) <=> D-mannopyranose 6-phosphate(2-) | intracellular | 5.3.1.8 | TOPB45_0321 | -
MNXR4351_i: D-mannose 6-phosphate 1,6-phosphomutase | alpha-D-mannose 1-phosphate(2-) <=> D-mannopyranose 6-phosphate(2-) | intracellular | 5.4.2.8 | TOPB45_0214 | -
MNXR39690_i: diphosphate:D-fructose-6-phosphate 1-phosphotransferase | H(+) + D-fructofuranose 1,6-bisphosphate(4-) + phosphate <=> diphosphate(3-) + beta-D-fructofuranose 6-phosphate(2-) | intracellular | 2.7.1.90 | TOPB45_0677 or TOPB45_1305 | -
MNXR3412_i: GTP:alpha-D-mannose-1-phosphate guanylyltransferase | H(+) + GTP + alpha-D-mannose 1-phosphate(2-) <=> diphosphate(3-) + GDP-alpha-D-mannose | intracellular | 2.7.7.13 | TOPB45_0321 | -
MNXR55693_i: GDP:D-mannose-1-phosphate guanylyltransferase | H(+) + GDP-alpha-D-mannose + phosphate <=> H(+) + GDP(2-) + alpha-D-mannose 1-phosphate(2-) | intracellular | 2.7.7.22 | TOPB45_0321 | -
MNXR59462_i: R03234 | H(+) + NADPH + L-sorbose 1-phosphate <=> D-glucitol 6-phosphate + NADP(+) | intracellular | 1.1.1.- | TOPB45_0454 or TOPB45_0637 | -